output (mishakula-group/BioEMMA_article): poly(3-O-beta-D-glucopyranosyl-N-acetylgalactosamine 1-phosphate) wall teichoic acid biosynthesis
Organism: an organism or community that the file does not name
5 reactions and 11 genes.

1. ATP phosphohydrolase (protein-secreting) (rxn00062_c0), EC 7.6.2.2
   H2O + ATP → Phosphate + H+ + ADP  (cytosol)
   Genes: BJKHBEAE_02041 or BJKHBEAE_00548 or BJKHBEAE_01285 or BJKHBEAE_01399 or BJKHBEAE_01718 or BJKHBEAE_02882 or BJKHBEAE_03914 or BJKHBEAE_03972 or BJKHBEAE_04343
   KEGG R00086; MetaNetX MNXR96131

2. UDP-N-acetyl-D-glucosamine 2-epimerase (rxn00292_c0), EC 5.1.3.14
   H2O + UDP-N-acetylglucosamine → UDP + N-Acetyl-D-mannosamine  (cytosol)
   KEGG R00414; MetaNetX MNXR105025

3. UDP-N-acetyl-D-glucosamine 2-epimerase (rxn00297_c0), EC 5.1.3.14
   UDP-N-acetylglucosamine ⇌ UDP-N-acetyl-D-mannosamine  (cytosol)
   Genes: BJKHBEAE_03061
   MetaNetX MNXR105024

4. N-acetyl-D-mannosamine N-acetylmannosaminohydrolase (rxn01953_c0), EC 5.1.3.14
   H2O + UDP-N-acetyl-D-mannosamine → UDP + N-Acetyl-D-mannosamine  (cytosol)
   Genes: BJKHBEAE_03061
   MetaNetX MNXR107680

5. UDP-N-acetyl-D-glucosamine:undecaprenyl-phosphate N-acetyl-D-glucosamine phosphotransferase (rxn08040_c0), EC 2.7.8.33
   UDP-N-acetylglucosamine + Undecaprenylphosphate ⇌ UMP + Undecaprenyl diphospho N-acetyl-glucosamine  (cytosol)
   Genes: BJKHBEAE_03059